EMBL GEMs Clostridium pasteurianum BC1: Reactions with no subsystem
Organism: Clostridium pasteurianum BC1
21 reactions and 22 genes.

1. Alcohol dehydrogenase (ethanol, NADP) (ALCD2yi), EC 1.1.1.71
   Acetaldehyde + H+ + NADPH => Ethanol + NADP+  (cytosol)
   Genes: WP_015615003.1

2. Alcohol dehydrogenase (propanol) (ALCD3), EC 1.1.1.202
   NAD+ + 1-Propanol <=> H+ + NADH + Propanal  (cytosol)
   Genes: WP_015614289.1 or WP_015617050.1

3. Alcohol dehydrogenase (butanol) NADP depnedent (ALCD4y), EC 1.1.1, 1.1.1.-, 1.1.1.1
   NADP+ + Butanol => Butanal + H+ + NADPH  (cytosol)
   Genes: WP_015614783.1

4. Arsenate reductase (thioredoxin) (ASR2), EC 1.20.4.4
   Arsenate + Reduced thioredoxin => Arsenite + H2O + Oxidized thioredoxin  (cytosol)

5. Cysteine transaminase irreversible (CYSTAi), EC 2.6.1.3
   L-Glutamate + Mercaptopyruvate => 2-Oxoglutarate + L-Cysteine  (cytosol)
   Genes: WP_041710901.1

6. Cysteine lyase (nadph) (CYSLY3)
   L-Cysteine + H+ + NADPH => L-Alanine + Hydrogen sulfide + NADP+  (cytosol)
   Genes: WP_015616180.1

7. Biomass reaction (Growth)
   0.000215957 10-Formyltetrahydrofolate + 0.497466 L-Alanine + 0.000215957 S-Adenosyl-L-methionine + 0.286451 L-Arginine + 0.233442 L-Asparagine + 0.233442 L-Aspartate + 52.4155 ATP + 0.00504062 Calcium + 0.00504062 Chloride + 0.000557809 CoA + 9.68419e-05 Co2+ + 0.129292 CTP + 0.000686609 Cu2+ + 0.0886878 L-Cysteine + 0.0253397 DATP + 0.0261638 DCTP + 0.0261638 DGTP + 0.0253397 DTTP + 0.000215957 FAD + 0.00650293 Fe2+ + 0.00756142 Fe3+ + 0.254849 L-Glutamine + 0.254849 L-Glutamate + 0.59329 Glycine + 0.208303 GTP + 47.0666 H2O + 0.0917461 L-Histidine + 0.281354 L-Isoleucine + 0.189029 Potassium + 0.436303 L-Leucine + 0.332324 L-Lysine + 0.148832 L-Methionine + 0.00840103 Magnesium + 0.000215957 5,10-Methylenetetrahydrofolate + 0.000669178 Mn2+ + 9.68419e-05 Menaquinol 8 + 0.00177318 NAD+ + 0.000432883 NADP+ + 0.179414 L-Phenylalanine + 0.214074 L-Proline + 0.000215957 Pyridoxal 5'-phosphate + 0.000215957 Riboflavin + 0.208977 L-Serine + 0.004201 Sulfate + 0.000215957 5,6,7,8-Tetrahydrofolate + 0.000215957 Thiamine diphosphate + 0.245675 L-Threonine + 0.0550478 L-Tryptophan + 0.133541 L-Tyrosine + 0.0968419 Undecaprenyl-diphospho-N-acetylmuramoyl-(N-acetylglucosamine)-L-ala-D-glu-meso-2,6-diaminopimeloyl-D-ala-D-ala + 0.139553 UTP + 0.409798 L-Valine + 0.000330231 Zinc => 52.2462 ADP + 52.2462 H+ + 52.242 Phosphate + 0.749462 Diphosphate  (cytosol)

8. SCYSSL (SCYSSL_1)
   2 Reduced glutathione + S-Sulfo-L-cysteine <=> L-Cysteine + Oxidized glutathione + H+ + Sulfite  (cytosol)

9. Glutaredoxin reductase (GRXR), EC 1.8.4.2
   Glutaredoxin (oxidized) + 2 Reduced glutathione => Glutaredoxin (reduced) + Oxidized glutathione  (cytosol)
   Genes: WP_015617601.1

10. 3 hydroxyacyl CoA dehydrogenase  acetoacetyl CoA (HACD1_2)
   Acetoacetyl-CoA + H+ + NADH <=> NAD+ + S 3 Hydroxybutyryl CoA  (cytosol)
   Genes: WP_015614720.1

11. 3 hydroxyacyl CoA dehydratase  3 hydroxybutanoyl CoA (ECOAH1_2)
   S 3 Hydroxybutyryl CoA <=> Crotonoyl-CoA + H2O  (cytosol)

12. Acetohydroxy acid isomeroreductase (KARA1i), EC 1.1.1.86
   (S)-2-Acetolactate + H+ + NADPH => (R)-2,3-Dihydroxy-3-methylbutanoate + NADP+  (cytosol)
   Genes: WP_015615408.1

13. 3-ketoacyl-CoA thiolase (KAT7), EC 2.3.1.9
   3-Oxohexadecanoyl-CoA + CoA => Acetyl-CoA + Tetradecanoyl-CoA (n-C14:0CoA)  (cytosol)

14. Pyruvate synthase (POR_2)
   CoA + Pyruvate + Ferredoxin (oxidized form 4:2) <=> Acetyl-CoA + CO2 + H+ + Ferredoxin (reduced form 4:2)  (cytosol)
   Genes: WP_015616107.1

15. Ferredoxin : nadp reductase (FRNDPR2r_1)
   H+ + NADH + 2 NADP+ + Ferredoxin (reduced form 4:2) => NAD+ + 2 NADPH + Ferredoxin (oxidized form 4:2)  (cytosol)
   Genes: WP_015614722.1

16. Oxygen Independent coproporphyrinogen-III oxidase (CPPPGOAN2_1)
   2 S-Adenosyl-L-methionine + Coproporphyrinogen III + 2 NADPH + 2 Ferredoxin (oxidized form 4:2) => 2 CO2 + 2 5'-Deoxyadenosine + 2 H+ + 2 L-Methionine + 2 NADP+ + Protoporphyrinogen IX + 2 Ferredoxin (reduced form 4:2)  (cytosol)
   Genes: WP_015615374.1

17. Nitrogenase (NIT1b_1)
   16 ATP + 16 H2O + 4 Ferredoxin (reduced form 4:2) + Nitrogen => 16 ADP + 6 H+ + H2 + 2 Ammonium + 16 Phosphate + 4 Ferredoxin (oxidized form 4:2)  (cytosol)
   Genes: (WP_015614355.1 and WP_015614356.1 and WP_015616538.1) or (WP_015614355.1 and WP_015614356.1 and WP_015616539.1) or (WP_015614355.1 and WP_015616536.1 and WP_015616538.1) or (WP_015614355.1 and WP_015616536.1 and WP_015616539.1) or (WP_015614356.1 and WP_015616537.1 and WP_015616538.1) or (WP_015614356.1 and WP_015616537.1 and WP_015616539.1) or (WP_015616536.1 and WP_015616537.1 and WP_015616538.1) or (WP_015616536.1 and WP_015616537.1 and WP_015616539.1)

18. NADH oxidase (NOX), EC 1.6.3.3
   H+ + NADH + O2 => Hydrogen peroxide + NAD+  (cytosol)
   Genes: WP_015614264.1 and WP_015614265.1

19. Cystathionine g lyase (CYSTGL_1)
   H2O + L Cystathionine => 2-Oxobutanoate + L-Cysteine + Ammonium  (cytosol)
   Genes: WP_015614907.1

20. Cystathionine b lyase (CYSTL_1)
   H2O + L Cystathionine => L-Homocysteine + Ammonium + Pyruvate  (cytosol)
   Genes: WP_015614908.1

21. Cystathionine b synthase (CYSTS_2)
   L-Homocysteine + L-Serine => H2O + L Cystathionine  (cytosol)